Purine catabolism in Eubacterium dolichum DSM 3991
Subsystem of AGORA 1.03 Eubacterium dolichum DSM 3991, a genome-scale metabolic model of Eubacterium dolichum DSM 3991. It holds 11 reactions and 5 genes.

- 5-amino-1-(5-phospho-D-ribosyl)imidazole-4-carboxylate + H+ => 5-amino-1-(5-phospho-D-ribosyl)imidazole + CO2 in the cytosol. 5aizc decarboxylase, encoded by 428127.7.peg.810.
- 5-Hydroxy-2-oxo-4-ureido-2,5-dihydro-1H-imidazole-5-carboxylate + H+ => (R)-Allantoin + CO2 in the cytosol. R06605 (unclear reaction, KEGG), no gene assigned.
- 5-Hydroxy-2-oxo-4-ureido-2,5-dihydro-1H-imidazole-5-carboxylate + H+ => Allantoin + CO2 in the cytosol. 2-oxo-4-hydroxy-4-carboxy-5-ureidoimidazoline decarboxylase, no gene assigned.
- 5-Hydroxyisourate + H2O <=> Allantoin + CO2 in the cytosol. RE3352C, no gene assigned.
- H2O + IMP => Inosine + phosphate in the cytosol. 5-Nucleotidase (IMP) (EC 3.1.3.5, 3.1.3.99), encoded by 428127.7.peg.1048.
- Inosine + phosphate <=> Hypoxanthine + alpha-D-Ribose 1-phosphate in the cytosol. Purine-Nucleoside Phosphorylase (Inosine) (EC 2.4.2.1, 2.4.2.15), encoded by 428127.7.peg.1604.
- Deoxyinosine + phosphate <=> 2-Deoxy-D-ribose 1-phosphate + Hypoxanthine in the cytosol. Purine-Nucleoside Phosphorylase (Deoxyinosine) (EC 2.4.2.1, 2.4.2.4), encoded by 428127.7.peg.1604.
- 2-deoxyadenosine + phosphate <=> 2-Deoxy-D-ribose 1-phosphate + Adenine in the cytosol. Purine-Nucleoside Phosphorylase (Deoxyadenosine) (EC 2.4.2.1), encoded by 428127.7.peg.1604.
- Deoxyguanosine + phosphate <=> 2-Deoxy-D-ribose 1-phosphate + Guanine in the cytosol. Purine-Nucleoside Phosphorylase (Deoxyguanosine) (EC 2.4.2.1, 2.4.2.4), encoded by 428127.7.peg.1604.
- Guanosine + phosphate <=> Guanine + alpha-D-Ribose 1-phosphate in the cytosol. Purine-Nucleoside Phosphorylase (Guanosine) (EC 2.4.2.1, 2.4.2.15), encoded by 428127.7.peg.1604.
- Diphosphate + Xanthosine 5-phosphate <=> 5-Phospho-alpha-D-ribose 1-diphosphate + Xanthine in the cytosol. Xanthine phosphoribosyltransferase, reversible, encoded by 428127.7.peg.1734 or 428127.7.peg.1913.